1189613.3 (emmamglass/ProbioticsAndWomensHealth): Pentose phosphate pathway
Organism: Staphylococcus massiliensis CCUG 55927
16 reactions and 25 genes.
The model file names no subsystems; reactions are grouped by the subsystem or pathway that their identifiers have in BiGG, VMH, KEGG or MetaCyc, so a group may be only a fragment of its pathway.
Gene identifiers with a prefix, such as suj:SAA6159_00697, appear to be sequence matches in KEGG and can belong to other species.

- ATP + Glycerate <=> 2-Phospho-D-glycerate + ADP + H+ in the cytosol. ATP:(R)-glycerate 2-phosphotransferase (EC 2.7.1.-, 2.7.1.165, 2.7.1.31), encoded by suj:SAA6159_00697 or caer:CSV91_07250 or shv:AAT16_13095.
- D-Ribose + ATP <=> ribose-5-phosphate + ADP + H+ in the cytosol. Ribokinase (EC 2.7.1.15), encoded by mbj:KQ51_01759 or sxl:SXYLSMQ121_0778 or rox:BV494_20890.
- ribose-5-phosphate <=> D-Ribulose5-phosphate in the cytosol. 5-phosphoribose isomerase (EC 5.3.1.6), encoded by twi:Thewi_0157 or pcay:FRD00_24375 or smus:C7J88_05845.
- NADP + 6-Phospho-D-gluconate <=> NADPH + CO2 + D-Ribulose5-phosphate in the cytosol. Phosphogluconate Dehydrogenase (Decarboxylating) (EC 1.1.1.351, 1.1.1.44), encoded by scap:AYP1020_0810 or mkr:MKOR_00050 or snu:SPNA45_01674.
- D-Ribulose5-phosphate <=> D-Xylulose5-phosphate in the cytosol. Erythrose-4-Phosphate Epimerase (EC 5.1.3.1), encoded by skl:C7J89_09725.
- D-Xylulose5-phosphate + alpha-D-Ribose 5-phosphate <=> Sedoheptulose7-phosphate + Glyceraldehyde3-phosphate in the cytosol. Transketolase (EC 2.2.1.1), encoded by sln:SLUG_15560 or apv:Apar_0129.
- deoxyribose-5-phosphate <=> Acetaldehyde + Glyceraldehyde3-phosphate in the cytosol. 2-Deoxy-D-Ribose-5-Phosphate Acetaldehyde-Lyase (D-Glyceraldehyde-3-Phosphate-Forming) (EC 4.1.2.4), encoded by sagq:EP23_08400.
- D-Xylulose5-phosphate + D-Erythrose4-phosphate <=> Glyceraldehyde3-phosphate + 6-O-phosphonato-beta-D-fructofuranose in the cytosol. D-Fructose 6-phosphate:D-glyceraldehyde-3-phosphate glycolaldehyde transferase (EC 2.2.1.1), encoded by sln:SLUG_15560 or apv:Apar_0129.
- Glyceraldehyde3-phosphate + Sedoheptulose7-phosphate <=> D-fructose-6-phosphate + D-Erythrose4-phosphate in the cytosol. Transaldolase (EC 2.2.1.2), encoded by shu:SHYC_05745.
- ATP + ribose-5-phosphate <=> AMP + H+ + PRPP in the cytosol. 5-phosphoribose pyrophosphorylase (EC 2.7.6.1), encoded by ssp:SSP2256.
- Ribose 1-phosphate <=> alpha-D-Ribose 5-phosphate in the cytosol. Phosphoglucomutase (EC 5.4.2.2, 5.4.2.7), encoded by salx:SALLE_v1c03860 or sdo:SD1155_00390 or seqo:SE1039_26290.
- 2-keto-3-deoxygluconate + ATP <=> 2-Dehydro-3-deoxy-D-galactonate 6-phosphate + ADP + H+ in the cytosol. ATP:2-dehydro-3-deoxy-D-gluconate 6-phosphotransferase (EC 2.7.1.45), encoded by llp:GH975_03455.
- NADP + beta-D-Glucose 6-phosphate <=> NADPH + H+ + 6-phospho-D-glucono-1-5-lactone in the cytosol. 6-phosphoglucose dehydrogenase (EC 1.1.1.49), encoded by schr:DWB92_06555.
- 6-phospho-D-glucono-1-5-lactone + H2O <=> 6-Phospho-D-gluconate + H+ in the cytosol. 6-Phosphogluconolactonase (EC 3.1.1.31), encoded by sxo:SXYL_00916 or scc:Spico_0154.
- deoxyribose-1-phosphate <=> deoxyribose-5-phosphate in the cytosol. 2-Deoxy-D-ribose 1-phosphate 1,5-phosphomutase (EC 5.4.2.7), encoded by sdo:SD1155_00390.
- deoxyribose-5-phosphate + ADP + H+ <=> Thyminose + ATP in the cytosol. Deoxyribokinase (EC 2.7.1.15), encoded by mbj:KQ51_01759 or sxl:SXYLSMQ121_0778 or rox:BV494_20890.

Genes: suj:SAA6159_00697, caer:CSV91_07250, shv:AAT16_13095, sxo:SXYL_00916, scc:Spico_0154, mbj:KQ51_01759, sxl:SXYLSMQ121_0778, rox:BV494_20890, salx:SALLE_v1c03860, sdo:SD1155_00390, seqo:SE1039_26290, twi:Thewi_0157, pcay:FRD00_24375, smus:C7J88_05845, ssp:SSP2256, scap:AYP1020_0810, mkr:MKOR_00050, snu:SPNA45_01674, llp:GH975_03455, sagq:EP23_08400, skl:C7J89_09725, sln:SLUG_15560, apv:Apar_0129, schr:DWB92_06555, shu:SHYC_05745